Cardiolipin Biosynthesis CL(10:0/18:0/18:1(11Z)/20:0) (SMP0004834, PW005632)

Organism: Saccharomyces cerevisiae
Category: Metabolite Pathway / Metabolic

Reactions and transport:
1. Hydrogen Ion + Glycerone phosphate + NADPH => NADP + Glycerol 3-phosphate
2. (2E)-Hexadecenoyl-CoA + Glycerol 3-phosphate => Coenzyme A + 1-palmitoylglycerol 3-phosphate; enzyme: Glycerol-3-phosphate O-acyltransferase (GPT2, SCT1)
3. Palmityl-CoA + 1-palmitoylglycerol 3-phosphate => Coenzyme A + PA(10:0/18:0); enzyme: oleoyl-CoA: lysophosphatidate acyltransferase (LOA1, ALE1, TGL4, SLC1, TGL5)
4. Transport: PA(10:0/18:0) [Mitochondrial Outer Membrane] => PA(10:0/18:0) [Inner Membrane]; transporter: Ups1/Mdm35p heterodimer (UPS1, MDM35)
5. Transport: PA(10:0/18:0) [Endoplasmic Reticulum] => PA(10:0/18:0) [Mitochondrial Outer Membrane]; transporter: ERMES COMPLEX (MMM1, MDM12, MDM10, MDM34)
6. Cytidine triphosphate + Hydrogen Ion + PA(10:0/18:0) => CDP-DG(10:0/18:0) + Pyrophosphate; enzyme: Phosphatidate cytidylyltransferase (CDS1, TAM41); EC 2.7.7.41
7. CDP-DG(10:0/18:0) + Glycerol 3-phosphate => Cytidine monophosphate + PGP(16:0/16:0) + Hydrogen Ion; enzyme: CDP-diacylglycerol--glycerol-3-phosphate 3-phosphatidyltransferase (PGS1); EC 2.7.8.5
8. Water + PGP(16:0/16:0) => PG(16:0/16:0) + Phosphate; enzyme: Phosphatidylglycerophosphatase GEP4, mitochondrial (GEP4); EC 3.1.3.27
9. PG(16:0/16:0) + CDP-DG(18:1(11Z)/20:0) => Cytidine monophosphate + CL(10:0/18:0/18:1(11Z)/20:0) + Hydrogen Ion; enzyme: Cardiolipin synthase (CMP-forming) (CRD1); EC 2.7.8.41
10. CL(10:0/18:0/18:1(11Z)/20:0) => CL(10:0/18:0/18:1(11Z)/20:0) (the change is not specified)
11. CL(10:0/18:0/18:1(11Z)/20:0) => 1-MLCL(0:0/16:0/16:0/16:0); enzyme: lipase Cldp1 (CENPK1137D_3078)
12. 1-MLCL(0:0/16:0/16:0/16:0) => 2-MLCL(16:0/16:0/16:0/0:0)
13. 2-MLCL(16:0/16:0/16:0/0:0) => 2-MLCL(16:0/16:0/16:0/0:0) (the change is not specified)
14. 2-MLCL(16:0/16:0/16:0/0:0) => CL(10:0/18:0/18:1(11Z)/20:0); enzyme: transacylase Taz1p (CENPK1137D_1833)

Proteins:
Glycerol-3-phosphate O-acyltransferase 2 (GPT2, P36148); Glycerol-3-phosphate O-acyltransferase 1 (SCT1, P32784); acyl-CoA:lyso-phospholipid acyltransferase (ALE1, Q08548); Probable 1-acyl-sn-glycerol-3-phosphate acyltransferase (SLC1, P33333); Lipase 4 (TGL4, P36165); Lysophosphatidic acid:oleoyl-CoA acyltransferase 1 (LOA1, Q06508); Lipase 5 (TGL5, Q12043); CDP-diacylglycerol--glycerol-3-phosphate 3-phosphatidyltransferase (PGS1, P25578); Phosphatidate cytidylyltransferase, mitochondrial (TAM41, P53230); Phosphatidylglycerophosphatase GEP4, mitochondrial (GEP4, P38812); Protein UPS1, mitochondrial (UPS1, Q05776); Mitochondrial distribution and morphology protein 34 (MDM34, P53083); Phosphatidate cytidylyltransferase (CDS1, P38221); Mitochondrial distribution and morphology protein 35 (MDM35, O60200); Maintenance of mitochondrial morphology protein 1 (MMM1, P41800); Mitochondrial distribution and morphology protein 10 (MDM10, P18409); Mitochondrial distribution and morphology protein 12 (MDM12, Q92328); Cardiolipin synthase (CMP-forming) (CRD1, Q07560); lipase Cldp1 (CENPK1137D_3078, N1P9W4); transacylase Taz1p (CENPK1137D_1833, N1NWI7)

Metabolites:
(2E)-Hexadecenoyl-CoA; 1-MLCL(0:0/16:0/16:0/16:0); 1-palmitoylglycerol 3-phosphate; 2-MLCL(16:0/16:0/16:0/0:0); CDP-DG(10:0/18:0); CDP-DG(18:1(11Z)/20:0); CL(10:0/18:0/18:1(11Z)/20:0); Coenzyme A; Cytidine monophosphate; Cytidine triphosphate; Glycerol 3-phosphate; Glycerone phosphate; Hydrogen Ion; NADP; NADPH; PA(10:0/18:0); PG(16:0/16:0); PGP(16:0/16:0); Palmityl-CoA; Phosphate; Pyrophosphate; Water

Description:
The biosynthesis of cardiolipin (CL) begins in the endoplasmic reticulum. Glycerone phosphate interacts with an NADPH resulting in the release of NADP and glycerol 3-phosphate. Glycerol 3-phosphate reacts with glycerol-3-phosphate O-acyltransferase resulting in the release of 1-acyl-sn-glycerol 3-phosphate (lysophosphatidic acid or LysoPA). The resulting compound reacts with an acyl-CoA via lysophosphatidate acyltransferase, resulting in the release of a phosphatidic acid (PA or 1,2-diacyl-sn-glycerol 3-phosphate). Phosphatidic acid is transported to the mitochondrial outer membrane. Once in, it gets transported into the mitochondrial inner membrane. The phosphatidic acid reacts with cytidine triphosphate through a phosphatidate cytidyltransferase resulting in the release of a CDP-diacylglycerol (CDP-DG). The resulting compound reacts with a glycerol 3-phosphate through a CDP-diacylglycerol-glycerol-3-phosphate 3-phosphatidyltransferase resulting in the release of cytidine monophosphate and phosphatidylglycerophosphate (PGP). PGP reacts with phosphatidylglycerophosphatase GEP4 resulting in the release of phosphatidylglycerol (PG). PG reacts with a CDP-DG through a cardiolipin synthase resulting in the release of CL and cytidine monophosphate. Cardiolipin remodelling begins with the removal of an acyl chain to form 1-monolysocardiolipin (1-MLCL) via the lipase Cld1p. This is followed by the enzyme Taz1p transferring an acyl chain from a phospholipid (e.g. phosphatidylcholine) to reform cardiolipin.

References:
PMID 8196651, PMID 7961476, PMID 15210723, PMID 7476212, PMID 8789261, PMID 9169874, PMID 11544256, PMID 8196765, PMID 24374639, PMID 7608137, PMID 1332308, PMID 8972579, PMID 8203164